NCI_H226 (SysBioChalmers/EnzymeConstrained_humanModels): Cholesterol metabolism
Organism: Homo sapiens
48 reactions and 24 genes.

reaction | equation | compartment | EC | gene rule | PMID
HMR_1437 | acetoacetyl-CoA + acetyl-CoA + H2O => CoA + H+ + HMG-CoA | cytosol | 2.3.3.10 | HMGCS1 | 7913309, 11087424, 11108725, 1358203, 7893153
HMR_1451 | (R)-5-diphosphomevalonate + ATP => ADP + CO2 + isopentenyl-pPP + Pi | cytosol | 4.1.1.33 | MVD | 8626466, 11108725, 12121718, 12520181, 12736493, 12913254, 14972328, 15467276, 17180682, 9375384
HMR_1457 | dimethylallyl-PP + isopentenyl-pPP => geranyl-PP + PPi | cytosol | 2.5.1.1, 2.5.1.10, 2.5.1.29 | GGPS1 or FDPS | 10026212, 9741684, 16684881, 11108725, 12121718, 17180682, 7295734, 8119922, 8188698
HMR_1460 | geranyl-PP + isopentenyl-pPP => farnesyl-PP + PPi | cytosol | 2.5.1.1, 2.5.1.10, 2.5.1.29 | GGPS1 or FDPS | 10026212, 9741684, 16684881, 11108725, 12121718, 17180682, 7295734, 8119922, 8188698
HMR_1570 | H+ + NADPH + zymosterol => cholestenol + NADP+ | cytosol | 1.3.1.72 | DHCR24 | 12162789, 9291139, 9638657
HMR_1577 | HMG-CoA => acetoacetate + acetyl-CoA | mitochondria | 4.1.3.4 | HMGCL | 8440722, 164460
HMR_1576 | acetoacetate + ATP + CoA => acetoacetyl-CoA + AMP + PPi | mitochondria | 6.2.1.16 | AACS | 4073493
HMR_3105 | acetoacetyl-CoA + CoA <=> 2 acetyl-CoA | peroxisome | 2.3.1.9 | ACAT2 | 10064897, 10806397, 1121274, 11330060, 15733928, 1679347, 16927236, 17236799, 1735445, 1979337, 3194209, 6131897, 6378901, 7911016, 8241273
HMR_4630 | 2 H+ + HMG-CoA + 2 NADPH => (R)-mevalonate + CoA + 2 NADP+ | peroxisome | 1.1.1.34 | HMGCR | 10698924, 11108725, 12454262, 3745272, 3883347
MEVK1x: Mevalonate Kinase (ATP) | (R)-mevalonate + ATP => ADP + H+ + (R)-5-phosphomevalonate | peroxisome | 2.7.1.36 | MVK | 11111079
PMEVKx: Phosphomevalonate Kinase | ATP + (R)-5-phosphomevalonate => ADP + (R)-5-diphosphomevalonate | peroxisome | 2.7.4.2 | PMVK | 11111079
DPMVDx: Diphosphomevalonate Decarboxylase | ATP + (R)-5-diphosphomevalonate => ADP + CO2 + isopentenyl-pPP + Pi | peroxisome | 4.1.1.33 | MVD | 8188698
DMATTx: Dimethylallyltranstransferase | isopentenyl-pPP + dimethylallyl-PP => PPi + geranyl-PP | peroxisome | 2.5.1.1 | FDPS | 8188698
GRTTx: Geranyltranstransferase | isopentenyl-pPP + geranyl-PP => PPi + farnesyl-PP | peroxisome | 2.5.1.10 | FDPS | 8188698
IPDDIx: Isopentenyl-Diphosphate D-Isomerase | isopentenyl-pPP <=> dimethylallyl-PP | peroxisome | 5.3.3.2 | IDI1 | 11111079
HMGLx: Hydroxymethylglutaryl Coenzyme A Lyase | HMG-CoA => acetyl-CoA + acetoacetate | peroxisome | 4.1.3.4 | HMGCL | 11111079
SQLSr: Squalene Synthase | H+ + NADPH + 2 farnesyl-PP => NADP+ + 2 PPi + squalene | endoplasmic reticulum | 2.5.1.21 | FDFT1 | 1318747
SQLEr: Squalene Epoxidase, Endoplasmic Reticular (NADP) | H+ + NADPH + O2 + squalene => H2O + NADP+ + squalene 2,3-oxide | endoplasmic reticulum | 1.14.99.7 | SQLE | 1964954
LNSTLSr: Lanosterol Synthase | squalene 2,3-oxide => lanosterol | endoplasmic reticulum | 5.4.99.7 | LSS | 17925399, 17925400, 18830876, 18830877
r0781: Lanosterol, NADPH:Oxygen Oxidoreductase (14-Methyl Cleaving) | 2 H+ + 3 NADPH + 3 O2 + lanosterol => formate + 4 H2O + 3 NADP+ + 4,4-dimethyl-5alpha-cholesta-8,14,24-trien-3beta-ol | endoplasmic reticulum | 1.14.13.70 | CYP51A1 | 11969204, 7946524
C14STRr: C-14 Sterol Reductase | H+ + NADPH + 4,4-dimethyl-5alpha-cholesta-8,14,24-trien-3beta-ol => NADP+ + 14-demethyllanosterol | endoplasmic reticulum | 1.3.1.70 | TM7SF2 | 16784888
C4STMO1r: C-4 Sterol Methyl Oxidase (4, 4-Dimethylzymosterol) | 3 H+ + 3 NADPH + 3 O2 + 14-demethyllanosterol => 4 H2O + 3 NADP+ + 4alpha-carboxy-4beta-methyl-5alpha-cholesta-8,24-dien-3beta-ol | endoplasmic reticulum | 4.2.1.17 | MSMO1 | -
C3STDH1Pr: C-3 Sterol Dehydrogenase (4-Methylzymosterol) | NADP+ + 4alpha-carboxy-4beta-methyl-5alpha-cholesta-8,24-dien-3beta-ol => CO2 + H+ + NADPH + 3-keto-4-methylzymosterol | endoplasmic reticulum | - | NSDHL | 10710235, 14506130
C4STMO2Pr: C-4 Methyl Sterol Oxidase | NADP+ + O2 + 3-keto-4-methylzymosterol => CO2 + H+ + NADPH + Zymosterol Intermediate 2 | endoplasmic reticulum | - | NSDHL | -
C3STKR2r: C-3 Sterol Keto Reductase (Zymosterol) | H+ + NADPH + Zymosterol Intermediate 2 => NADP+ + zymosterol | endoplasmic reticulum | 4.2.1.17 | HSD17B4 | 12829805
EBP1r: 3-Beta-Hydroxysteroid-Delta (8), Delta (7)-Isomerase | zymosterol => 5alpha-cholesta-7,24-dien-3beta-ol | endoplasmic reticulum | 5.3.3.5 | EBP | 10391219
LSTO1r: Lathosterol Oxidase | H+ + NADPH + O2 + 5alpha-cholesta-7,24-dien-3beta-ol => 2 H2O + NADP+ + 7-dehydrodesmosterol | endoplasmic reticulum | 1.3.3.2 | SC5D | 10344195
DHCR71r: 7-Dehydrocholesterol Reductase | H+ + NADPH + 7-dehydrodesmosterol => NADP+ + desmosterol | endoplasmic reticulum | 1.3.1.21 | DHCR7 | 9465114
DHCR243r: 24-Dehydrocholesterol Reductase [Precursor] | FADH2 + desmosterol => cholesterol + FAD | endoplasmic reticulum | 2.3.1.42 | DHCR24 | 17984220, 19520779, 19520780
DSREDUCr: Desmosterol Reductase | H+ + NADPH + desmosterol => cholesterol + NADP+ | endoplasmic reticulum | - | DHCR24 | 17015489, 18216769, 6833883, 11229876
r0783: Lanosterol D24-Reductase | NADP+ + lathosterol <=> H+ + NADPH + 5alpha-cholesta-7,24-dien-3beta-ol | endoplasmic reticulum | 1.3.1.72 | DHCR24 | 7946524
r1380: Delta24-Sterol Reductase | H+ + NADPH + zymosterol <=> NADP+ + cholestenol | endoplasmic reticulum | 1.3.1.72 | DHCR24 | 12162789, 9291139, 9638657
EBP2r: 3-Beta-Hydroxysteroid-Delta (8), Delta (7)-Isomerase | cholestenol => lathosterol | endoplasmic reticulum | 5.3.3.5 | EBP | 10391219
LSTO2r: Lathosterol Oxidase | H+ + NADPH + O2 + lathosterol => 2 H2O + NADP+ + provitamin D3 | endoplasmic reticulum | 1.3.3.2 | SC5D | 10344195
DHCR72r: 7-Dehydrocholesterol Reductase | H+ + NADPH + provitamin D3 => cholesterol + NADP+ | endoplasmic reticulum | 1.3.1.21 | DHCR7 | 15670717
r1381: 5Alpha-Cholest-7-En-3Beta-Ol Delta7-Delta8-Isomerase | lathosterol <=> cholestenol | endoplasmic reticulum | 5.3.3.5 | EBP | 12133002, 4475632, 5810070
C4STMO2r: C-4 Methyl Sterol Oxidase | NAD+ + O2 + 3-keto-4-methylzymosterol => CO2 + H+ + NADH + Zymosterol Intermediate 2 | endoplasmic reticulum | - | MSMO1 or NSDHL | -
C3STDH1r: C-3 Sterol Dehydrogenase (4-Methylzymosterol) | NAD+ + 4alpha-carboxy-4beta-methyl-5alpha-cholesta-8,24-dien-3beta-ol => CO2 + H+ + NADH + 3-keto-4-methylzymosterol | endoplasmic reticulum | 5.3.3.1 | NSDHL | 12829805
r0780: 4, 4-Dimethyl-5A-Cholesta-8, 24-Dien-3B-Ol:NADP+ D14-Oxidoreductase | NADP+ + 14-demethyllanosterol <=> H+ + NADPH + 4,4-dimethyl-5alpha-cholesta-8,14,24-trien-3beta-ol | endoplasmic reticulum | 1.3.1.70 | TM7SF2 | 11969204, 7946524
r0575: Presqualene Diphosphate:Farnesyl-Diphosphate Farnesyltransferase | H+ + NADPH + presqualene-PP <=> NADP+ + PPi + squalene | endoplasmic reticulum | 2.5.1.21 | FDFT1 | 10449533, 1527001, 7864626, 8509416
r0170: Farnesyl-Diphosphate:Farnesyl-Diphosphate Farnesyltransferase | 2 farnesyl-PP <=> PPi + presqualene-PP | endoplasmic reticulum | 2.5.1.21 | FDFT1 | 11108725, 1527001, 17180682, 7864626, 8509416
RE3134C: Delta14-Sterol Reductase | H+ + NADPH + 4,4-Dimethylcholesta-8(9),14-Dien-3Beta-Ol <=> 4,4-dimethyl-5alpha-cholesta-8-en-3-beta-ol + NADP+ | cytosol | 1.3.1.70 | TM7SF2 | 11111101
XOLEST183CEH: Hydrolysis of 1-Gamma-Linolenoyl-Cholesterol, Cholesterol-Ester (18:3, Delta 6, 9, 12) | H2O + 1-Gamma-Linolenoyl-Cholesterol, Cholesterol-Ester (18:3, Delta 6, 9, 12) => cholesterol + gamma-linolenate + H+ | lysosome | 3.1.1.13 | LIPA | 377822
XOLEST182CEH: Hydrolysis of 1-Linoleoyl-Cholesterol, Cholesterol-Ester (18:2, Delta 9, 12) | H2O + 1-Linoleoyl-Cholesterol, Cholesterol-Ester (18:2, Delta 9, 12) => cholesterol + H+ + linoleate | lysosome | 3.1.1.13 | LIPA | 377822
XOLEST181CEH: Hydrolysis of 1-Vaccenoyl-Cholesterol, Cholesterol-Ester (18:1, Delta 11) | H2O + 1-Vaccenoyl-Cholesterol, Cholesterol-Ester (18:1, Delta 11) => cholesterol + cis-vaccenic acid + H+ | lysosome | 3.1.1.13 | LIPA | 377822
XOLEST205CEH: Hydrolysis of 1-Timnodnoyl-Cholesterol, Cholesterol-Ester (20:5, Delta 5, 8, 11, 14, 17) | H2O + 1-Timnodnoyl-Cholesterol, Cholesterol-Ester (20:5, Delta 5,8,11,14,17) => cholesterol + EPA + H+ | lysosome | 3.1.1.13 | LIPA | 377822
XOLEST204CEH: Hydrolysis of Cholesteryl Arachidonate, Cholesterol-Ester (20:4, Delta 5, 8, 11, 14) | H2O + Cholesteryl Arachidonate, Cholesterol-Ester (20:4, Delta 5,8,11,14) => arachidonate + cholesterol + H+ | lysosome | 3.1.1.13 | LIPA | 377822
XOLEST226CEH: Hydrolysis of Cholesteryl Docosahexanoate, Cholesterol-Ester (22:6, Delta 4, 7, 10, 13, 16, 19) | H2O + Cholesteryl Docosahexanoate, Cholesterol-Ester (22:6, Delta 4,7,10,13,16,19) => cholesterol + DHA + H+ | lysosome | 3.1.1.13 | LIPA | 377822